AGORA2 Escherichia coli DEC13E, a genome-scale metabolic model of Escherichia coli DEC13E: subsystems with one or two reactions

- ATP + Dimethylallyl diphosphate + H+ <-> Isopentenyladenosine-5-triphosphate + Diphosphate in the cytosol. 2-Isopentenyl-diphosphate:ATP delta2-isopentenyltransferase, encoded by WP_000764731.1 or BD77_RS05970.
- ADP + Dimethylallyl diphosphate + H+ <-> Isopnetenyladenosine-5-diphosphate + Diphosphate in the cytosol. 2-Isopentenyl-diphosphate:ADP delta2-isopentenyltransferase, encoded by WP_000764731.1 or BD77_RS05970.
Subsystem: Zeatin biosynthesis

- (Hydroxymethylphenyl)succinyl-CoA + NAD+ <-> Benzoylsuccinyl-CoA + H+ + NADH in the cytosol. (3S)-3-Hydroxyacyl-CoA:NAD+ oxidoreductase, encoded by BD77_RS02790 or BD77_RS10115.
- 4-Methylmuconolactone <-> 3-Methylmuconolactone in the cytosol. 4-Carboxymethyl-4-methylbut-2-en-1,4-olide methylmutase, encoded by WP_001295318.1.
Subsystem: Toluene degradation

- 3-hydroxypropanoyl-CoA(4-) <-> H2O + acryloyl-CoA(4-) in the cytosol. 3-Hydroxypropionyl-CoA hydro-lyase, encoded by (BD77_RS10115 or BD77_RS02790) or (WP_001069467.1 or BD77_RS13035).
Subsystem: Carbon fixation pathways in prokaryotes

- 2-Aminobut-2-enoate + H2O <-> 2-Oxobutanoate + Ammonium in the cytosol. 2-Aminobut-2-enoate aminohydrolase (spontaneous), encoded by BD77_RS12385.
Subsystem: Glycine, serine and threonine metabolism

- Acyl coenzyme A + 1-Alkenylglycerophosphocholine <-> Choline plasmalogen + CoA + H+ in the cytosol. Acyl-CoA:1-O-alk-1-enyl-glycero-3-phosphocholine 2-O-acyltransferase, encoded by WP_001213855.1.
Subsystem: Ether lipid metabolism

- Biuret + H2O <-> Allophanate + Ammonium in the cytosol. biuret amidohydrolase, encoded by BD77_RS05480 or WP_000114984.1.
- Biuret + H2O + H+ <-> CO2 + Ammonium + Urea in the cytosol. Biuret amidohydrolase, encoded by BD77_RS05480 or WP_000114984.1.
Subsystem: Atrazine degradation

- (3S)-Citryl-CoA <-> Acetyl-CoA + H+ + Oxaloacetate in the cytosol. (3S)-citryl-CoA oxaloacetate-lyase (acetyl-CoA-forming), encoded by WP_000478706.1 or BD77_RS16490.
Subsystem: C5-branched dibasic acid metabolism

- 2 Ferrocytochrome C + Hydrogen peroxide + 2 H+ -> 2 Ferricytochrome c + 2 H2O in the cytosol. Cytochrome c peroxidase (EC 1.11.1.5), encoded by WP_000784825.1.
- H2O + Diphosphate -> H+ + 2 phosphate in the cytosol. Inorganic Diphosphatase (EC 3.6.1.1), encoded by WP_000055075.1 or BD77_RS00770.
Subsystem: Oxidative phosphorylation

- 25(S)-trihydroxycoprostanoyl-CoA + NAD+ <-> 3a,7a-Dihydroxy-5b-24-oxocholestanoyl-CoA + H+ + NADH in the cytosol. 3alpha,7alpha,24-trihydroxy-5beta-cholestanoyl-CoA oxidoreductase (NAD), encoded by BD77_RS10115 or BD77_RS02790.
- 11-deoxycorticosterone <-> 20-Hydroxy-3-oxopregn-4-en-21-al in the cytosol. 11-Deoxycorticosterone ketol-isomerase, encoded by WP_000724150.1 or BD77_RS08030.
Subsystem: Steroid metabolism

- H2O + Isochorismate -> 2,3-Dihydro-2,3-dihydroxybenzoate + Pyruvate in the cytosol. isochorismatase (EC 3.3.2.1), encoded by BD77_RS19720 or WP_001007142.1.
- 2,3-Dihydro-2,3-dihydroxybenzoate + NAD+ <-> 2,3-Dihydroxybenzoate + H+ + NADH in the cytosol. 2,3-dihydro-2,3-dihydroxybenzoate dehydrogenase (EC 1.3.1.28), encoded by BD77_RS19715.
Subsystem: Biosynthesis of siderophore group nonribosomal peptides

- CDP-4-dehydro-3-6-dideoxy-D-glucose + H2O + NAD+ <-> CDP-4-dehydro-6-deoxy-D-glucose + H+ + NADH in the cytosol. CDP-4-dehydro-3,6-dideoxy-D-glucose:NAD+ 3-oxydoreductase, encoded by WP_000667016.1.
- CDP-4-dehydro-3-6-dideoxy-D-glucose + H2O + NADP+ <-> CDP-4-dehydro-6-deoxy-D-glucose + H+ + NADPH in the cytosol. CDP-4-dehydro-3,6-dideoxy-D-glucose:NADP+ 3-oxydoreductase, encoded by WP_000667016.1.
Subsystem: Polyketide sugar unit biosynthesis

- 2,3-Dimethylmalate <-> Propionate + Pyruvate in the cytosol. 2,3-Dimethylmalate pyruvate-lyase, encoded by WP_000639991.1.
Subsystem: Nicotine degradation

- FAD + H2O + trimethylamine -> FADH2 + H+ + Trimethylamine N-oxide in the cytosol. NADH:trimethylamine-N-oxide oxidoreductase, irreversible, encoded by BD77_RS12850 or BD77_RS16920.
- 2 H+ + NADH + Trimethylamine N-oxide -> H2O + NAD+ + trimethylamine in the cytosol. NADH:trimethylamine-N-oxide oxidorductase, irreversible, encoded by BD77_RS16920 or BD77_RS12850.
Subsystem: Primary amine metabolism

- 2-Oxoglutarate + Gibberellin A9 + O2 <-> CO2 + Gibberellin A4 + Succinate in the cytosol. (Gibberellin-9),2-oxoglutarate:oxygen oxidoreductase (3beta-hydroxylating), encoded by WP_000004027.1.
- 2-Oxoglutarate + Gibberellin 20 + O2 -> CO2 + Gibberellin 1 + Succinate in the cytosol. (Gibberellin-20),2-oxoglutarate:oxygen oxidoreductase (3beta-hydroxylating), encoded by WP_000004027.1.
Subsystem: Diterpenoid biosynthesis

- H2O + Lactulose -> D-Fructose + D-Galactose in the cytosol. B-galactosidase (Lactulose), encoded by 868200.3.351_12.peg.
Subsystem: Heparan sulfate degradation

- L-Glutamyl-tRNA(Glu) + H+ + NADPH -> L-Glutamate 1-semialdehyde + NADP+ + tRNA (Glu) in the cytosol. glutamyl-tRNA reductase (EC 1.2.1.70), encoded by BD77_RS16035 or WP_000173200.1.
- ATP + L-glutamate + tRNA (Glu) -> AMP + L-Glutamyl-tRNA(Glu) + Diphosphate in the cytosol. Glutamyl-tRNA synthetase (EC 6.1.1.17), encoded by BD77_RS09905.
Subsystem: tRNA Charging

- gibberellin A1(1-) + H2O -> GA2 + D-Galactose in the cytosol. Beta-Galactosidase (EC 3.2.1.23), encoded by BD77_RS20800.
Subsystem: Glycosphingolipid metabolism

- 5(S)-HPETE(1-) + 2 Reduced glutathione -> 5(S)-HETE + Oxidized glutathione + H2O in the cytosol. Glutathione Peroxidase (EC 1.11.1.9), encoded by BD77_RS13710 or WP_001154183.1.
Subsystem: Arachidonic acid metabolism

- 3a,7a-Dihydroxy-5b-24-oxocholestanoyl-CoA + CoA -> chenodeoxycholoyl coenzyme a + Propanoyl-CoA in the cytosol. Propanoyl Coenzyme A C-Acyltransferase cytosolic, encoded by BD77_RS20810 or WP_001361018.1.
- NAD+ + 5beta-cholestane-3alpha,7alpha,26-triol <-> H+ + NADH + 3alpha,7alpha-dihydroxy-5beta-cholestan-26-al in the cytosol. Alcohol Dehydrogenase Bile Acid Biosynthesis, encoded by BD77_RS02615 or WP_000737353.1 or BD77_RS00595 or BD77_RS15895 or WP_024182833.1 or BD77_RS14760 or WP_001345756.1 or BD77_RS04055 or BD77_RS20885.
Subsystem: Bile acid synthesis

- L-cysteate(1-) + H+ -> CO2 + Taurine in the cytosol. 3-Sulfoalanine Carboxy-Lyase (EC 4.1.1.15, 4.1.1.29), encoded by WP_001295380.1 or WP_000978647.1.
- L-arginine + Taurine <-> Ornithine + Taurocyamine in the cytosol. L-arginine:taurine amidinotransferase, encoded by WP_000130189.1 or BD77_RS18310 or BD77_RS22350 or BD77_RS09650 or BD77_RS02225.
Subsystem: Taurine and hypotaurine metabolism

- Protein serine <-> [Protein]-D-serine in the cytosol. [Protein]-L-serine epimerase, encoded by BD77_RS02120 or WP_000201827.1.
- ATP + Protein histidine -> ADP + H+ + Protein N-pros-phosphohistidine in the cytosol. ATP:protein-L-histidine N(pi)-phosphotransferase, encoded by WP_000095707.1 or BD77_RS10325 or BD77_RS06270.
Subsystem: Histone phosphorylation

- cis-2-Methyl-5-isopropylhexa-2,5-dienal + H2O + NAD+ <-> cis-2-Methyl-5-isopropylhexa-2,5-dienoic acid + 2 H+ + NADH in the cytosol. cis-2-Methyl-5-isopropylhexa-2,5-dienal dehydrogenase, encoded by WP_001289162.1 or BD77_RS04845 or WP_000799956.1.
- H2O + NAD+ + trans-2-Methyl-5-isopropylhexa-2,5-dienal <-> 2 H+ + NADH + trans-2-Methyl-5-isopropylhexa-2,5-dienoic acid in the cytosol. trans-2-Methyl-5-isopropylhexa-2,5-dienal dehydrogenase, encoded by WP_000799956.1 or BD77_RS04845 or WP_001289162.1.
Subsystem: Limonene and pinene degradation

- 2-Methylnaphthalene + Fumarate -> Naphthyl-2-methyl-succinic acid in the cytosol. Spore photoproduct lyase (EC 4.1.99.-), encoded by WP_001076997.1.
- Naphthyl-2-methyl-succinic acid + Succinyl-CoA <-> Naphthyl-2-methyl-succinyl-CoA + Succinate in the cytosol. Acetyl-CoA:acetoacetyl-CoA transferase, alpha subunit (EC 2.8.3.8) (EC 2.8.3.-), encoded by (BD77_RS10920 or BD77_RS13800) and (BD77_RS10925 or BD77_RS13800).
Subsystem: Naphthalene degradation

- Ornithine <-> D-ornithinium(1+) in the cytosol. Ornithine racemase, encoded by BD77_RS02790 or BD77_RS10115.
Subsystem: D-Arginine and D-ornithine metabolism

- (Z)-Phenylacetaldehyde oxime <-> Benzyl cyanide + H2O in the cytosol. (Z)-phenylacetaldehyde-oxime hydro-lyase, encoded by BD77_RS01665 or BD77_RS16140 or WP_000197825.1.
Subsystem: Cyanoamino acid metabolism

- H2O + pantetheine -> cysteaminium + (R)-Pantothenate in the cytosol. (R)-Pantetheine Amidohydrolase (EC 3.5.1.92), encoded by BD77_RS13510 or WP_000368492.1.
- N-[(R)-pantothenoyl]-L-cysteinate + ATP <-> N-((R)-4-Phosphopantothenoyl)-L-cysteine + ADP + H+ in the cytosol. ATP:Pantothenate 4-Phosphotransferase (EC 2.7.1.33), encoded by BD77_RS02075.
Subsystem: CoA catabolism

- ATP + Lipoate <-> lipoyl-AMP(1-) + Diphosphate in the cytosol. RE1944 (EC 2.3.1.65), encoded by BD77_RS00110 or BD77_RS00115.
Subsystem: Lipoate metabolism

- H2O + Sedoheptulose 1,7-bisphosphate -> phosphate + Sedoheptulose 7-phosphate in the cytosol. Sedoheptulose 1,7-bisphosphate 1-phosphohydrolase, encoded by BD77_RS11880.
Subsystem: Carbon fixation in photosynthetic organisms

- S-Adenosyl-L-methionine + Phospholipid olefinic fatty acid <-> S-Adenosyl-L-homocysteine + H+ + Phospholipid methylene fatty acid in the cytosol. S-Adenosyl-L-methionine:unsaturated-phospholipid methyltransferase, encoded by BD77_RS02845.
Subsystem: Isoquinoline alkaloid biosynthesis

- H2O + Se-Adenosylselenohomocysteine -> Adenosine + Selenohomocysteine in the cytosol. Se-Adenosylselenohomocysteine Hydrolase (EC 3.3.1.1), encoded by WP_001007142.1.
- ATP + H2O + Selenide -> AMP + phosphate + Selenophosphate in the cytosol. Selenophosphate Synthase (EC 2.7.9.3), encoded by BD77_RS13415 or (WP_000371934.1 or WP_001299203.1).
Subsystem: Selenoamino acid metabolism